Exchange and demand reactions in an organism or community that the file does not name
Subsystem of MIT1002-GEM (C-CoMP-STC/GEM-mit1002), a genome-scale metabolic model of an organism or community that the file does not name. It holds 100 reactions.

Boundary reactions, extracellular space, leaves the system: D-Lactate; L-Alanine; Galactose; Heme; Choline; Cytosine; Cytidine; Acetate; Deoxyadenosine; XAN; ocdca; L-Valine; Glycine; Inosine; H2S2O3; Fumarate; H2; Xylose; CO2; Ethanol; H2S; L-Leucine; Palmitate; Formate; Tetrathionate; L-Homoserine; PPi; Allantoin; Vitamin B12; D-Alanine; Acetoacetate; Nitrite; Glycerol; BET; Deoxycytidine; Pyruvate; Uracil; Methanol; Calomide; L-Threonine; L-Lactate; L-Isoleucine; L-Glutamate; NO; Uridine; Guanosine; L-Proline; Thymidine; D-Glucose; Adenine; Sulfite; Butyrate; Carnitine; Myristic acid; Acetaldehyde; (R)-3-Hydroxybutanoate; p-Cresol; Glycerol-3-phosphate; L-Tyrosine; (2S)-2,3-dihydroxypropane-1-sulfonate; CO; 3-Methyl-2-oxobutanoate; Formamide; 1,2-Ethanediol; COPPER (I) ION; L-Arginine; L-Asparagine; beta-Alanine; L-Lysine; L-Serine; Phenol; L-Aspartate; D-Mannuronate; D-Galacturonate; L-Glutamine; Phosphoenolpyruvate; 6-Phospho-D-gluconate.

Boundary reactions, extracellular space, both ways: Ni2+; Sulfate; Mg; H2O; Ca2+; H+; Zn2+; NH3; Cl-; Thiamin; K+; fe3; Cu2+; Phosphate; O2; Mn2+; Na+; Co2+; Nitrate.

Boundary reactions, cytosol, leaves the system: Biomass; S-Adenosyl-4-methylthio-2-oxobutanoate; glycogen(n-1); L-Pipecolate.